AGORA 1.03 Butyricimonas synergistica DSM 23225: Histidine metabolism
Organism: Butyricimonas synergistica DSM 23225
16 reactions and 17 genes.

1. ATP phosphoribosyltransferase, EC 2.4.2.17
   ATP + 5-Phospho-alpha-D-ribose 1-diphosphate => Diphosphate + 1-(5-Phosphoribosyl)-ATP  (cytosol)
   Genes: 1121129.3.peg.1291 or 1121129.3.peg.1296

2. phosphoribosyl-ATP pyrophosphatase, EC 3.6.1.31
   H2O + 1-(5-Phosphoribosyl)-ATP => H+ + Diphosphate + 1-(5-Phosphoribosyl)-AMP  (cytosol)
   Genes: g.29568.CDS.1006 and g.29568.CDS.1006

3. phosphoribosyl-AMP cyclohydrolase, EC 3.5.4.19
   H2O + 1-(5-Phosphoribosyl)-AMP => 1-(5-Phosphoribosyl)-5-[(5-phosphoribosylamino)methylideneamino]imidazole-4-carboxamide  (cytosol)
   Genes: g.29568.CDS.1006 and g.29568.CDS.1006

4. 1-(5-phosphoribosyl)-5-[(5-phosphoribosylamino)methylideneamino)imidazole-4-carboxamide isomerase, EC 5.3.1.16
   1-(5-Phosphoribosyl)-5-[(5-phosphoribosylamino)methylideneamino]imidazole-4-carboxamide <=> 5-[(5-phospho-1-deoxyribulos-1-ylamino)methylideneamino]-1-(5-phosphoribosyl)imidazole-4-carboxamide  (cytosol)
   Genes: g.29568.CDS.1392

5. Imidazole-glycerol-3-phosphate synthase, EC 2.4.2.-, 4.1.3.-, 4.3.2.
   L-glutamine + 5-[(5-phospho-1-deoxyribulos-1-ylamino)methylideneamino]-1-(5-phosphoribosyl)imidazole-4-carboxamide => 5-Amino-1-(5-Phospho-D-ribosyl)imidazole-4-carboxamide + D-erythro-1-(Imidazol-4-yl)glycerol 3-phosphate + L-glutamate(1-) + H+  (cytosol)
   Genes: 1121129.3.peg.1292

6. imidazoleglycerol-phosphate dehydratase, EC 4.2.1.19
   D-erythro-1-(Imidazol-4-yl)glycerol 3-phosphate => H2O + 3-(Imidazol-4-yl)-2-oxopropyl phosphate  (cytosol)
   Genes: 1121129.3.peg.1293

7. Histidinol-phosphate aminotransferase (EC 2.6.1.9)
   2-Oxoglutarate + L-Histidinol phosphate <=> L-glutamate(1-) + 3-(Imidazol-4-yl)-2-oxopropyl phosphate  (cytosol)
   Genes: 1121129.3.peg.1294 or 1121129.3.peg.2531

8. histidinol-phosphatase, EC 3.1.3.15
   H2O + L-Histidinol phosphate => L-Histidinol + phosphate  (cytosol)
   Genes: 1121129.3.peg.1293 or 1121129.3.peg.41

9. histidinol dehydrogenase, EC 1.1.1.23
   H2O + L-Histidinol + 2 NAD+ => 3 H+ + L-histidine + 2 NADH  (cytosol)
   Genes: 1121129.3.peg.1289 or 1121129.3.peg.1295

10. Histidase
   L-histidine => Ammonium + Urocanate  (cytosol)
   Genes: g.29568.CDS.3034

11. Urocanase, EC 4.2.1.49
   H2O + Urocanate => 4-Imidazolone-5-propanoate  (cytosol)
   Genes: g.29568.CDS.1419

12. Imidazolonepropionase, EC 3.5.2, 3.5.2.7
   4-Imidazolone-5-propanoate + H2O => N-Formimidoyl-L-glutamate + H+  (cytosol)
   Genes: g.29568.CDS.588

13. formimidoylglutamase, EC 3.5.3.8
   N-Formimidoyl-L-glutamate + H2O + H+ => Formamide + L-glutamate(1-)  (cytosol)
   Genes: g.29568.CDS.833

14. L-histidinol:NAD+ oxidoreductase
   L-Histidinol + NAD+ <=> H+ + L-Histidinal + NADH  (cytosol)
   Genes: g.29568.CDS.1916 or g.29568.CDS.1916

15. L-histidinal:NAD+ oxidoreductase
   H2O + L-Histidinal + NAD+ => 2 H+ + L-histidine + NADH  (cytosol)
   Genes: g.29568.CDS.1916 or g.29568.CDS.1916

16. Imidazole Acetaldeyde Dehydrogenase, EC 1.2.1.3
   H2O + imidazole-4-acetaldehyde + NAD+ => 2 H+ + imidazol-4-ylacetate + NADH  (cytosol)
   Genes: g.29568.CDS.1626

Genes: 1121129.3.peg.1291, 1121129.3.peg.1296, g.29568.CDS.833, g.29568.CDS.3034, 1121129.3.peg.1289, 1121129.3.peg.1295, g.29568.CDS.1916, 1121129.3.peg.1293, 1121129.3.peg.41, 1121129.3.peg.1294, 1121129.3.peg.2531, 1121129.3.peg.1292, g.29568.CDS.1626, g.29568.CDS.588, g.29568.CDS.1006, g.29568.CDS.1392, g.29568.CDS.1419